Cardiolipin Biosynthesis CL(18:2(9Z,12Z)/22:6(4Z,7Z,10Z,13Z,16Z,19Z)/20:3(11Z,14Z,17Z)/20:2(11Z,14Z)) (SMP0342860)

Organism: Mus musculus
Category: Metabolite Pathway / Metabolic

Summary
Cardiolipin (CL) is an important component of the inner mitochondrial membrane where it constitutes about 20% of the total lipid composition. It is essential for the optimal function of numerous enzymes that are involved in mitochondrial energy metabolism (Wikipedia). Cardiolipin biosynthesis occurs mainly in the mitochondria, but there also exists an alternative synthesis route for CDP-diacylglycerol that takes place in the endoplasmic reticulum. This second route may supplement this pathway. All membrane-localized enzymes are coloured dark green in the image. First, dihydroxyacetone phosphate (or glycerone phosphate) from glycolysis is used by the cytosolic enzyme glycerol-3-phosphate dehydrogenase [NAD(+)] to synthesize sn-glycerol 3-phosphate. Second, the mitochondrial outer membrane enzyme glycerol-3-phosphate acyltransferase esterifies an acyl-group to the sn-1 position of sn-glycerol 3-phosphate to form 1-acyl-sn-glycerol 3-phosphate (lysophosphatidic acid or LPA). Third, the enzyme 1-acyl-sn-glycerol-3-phosphate acyltransferase converts LPA into phosphatidic acid (PA or 1,2-diacyl-sn-glycerol 3-phosphate) by esterifying an acyl-group to the sn-2 position of the glycerol backbone. PA is then transferred to the inner mitochondrial membrane to continue cardiolipin synthesis. Fourth, magnesium-dependent phosphatidate cytidylyltransferase catalyzes the conversion of PA into CDP-diacylglycerol. Fifth, CDP-diacylglycerol--glycerol-3-phosphate 3-phosphatidyltransferase synthesizes phosphatidylglycerophosphate (PGP). Sixth, phosphatidylglycerophosphatase and protein-tyrosine phosphatase dephosphorylates PGP to form phosphatidylglycerol (PG). Last, cardiolipin synthase catalyzes the synthesis of cardiolipin by transferring a phosphatidyl group from a second CDP-diacylglycerol to PG. It requires a divalent metal cation cofactor.

References
PMID 3027100, PMID 3755721, PMID 3015943, PMID 1721057, PMID 16682971, PMID 16141072